One subsystem of Model Exported from COBRA Toolbox (BioSystemsUM/merlinv4_paper), a genome-scale metabolic model of Toxoplasma gondii ME49: 6 reactions and 13 genes.

- L-Tryptophan <=> CO2 + Tryptamine in the unknownCompartment1. L-tryptophan decarboxy-lyase, encoded by TGME49_211090 or TGME49_244412. Included by getKEGGModelForOrganism (using HMMs)
- H2O + 3-alpha(S)-Strictosidine <=> Tryptamine + Secologanin in the unknownCompartment1. 3-alpha(S)-Strictosidine tryptamine-lyase, encoded by TGME49_289580. Included by getKEGGModelForOrganism (using HMMs)
- H2O + Polyneuridine aldehyde <=> CO2 + Methanol + 16-Epivellosimine in the unknownCompartment1. polyneuridine aldehyde hydrolase (decarboxylating), encoded by TGME49_255890. Included by getKEGGModelForOrganism (using HMMs)
- H2O + 17-O-Acetylnorajmaline <=> Acetate + Norajmaline in the unknownCompartment1. 17-O-acetylnorajmaline O-acetylhydrolase, encoded by TGME49_209870 or TGME49_289980. Included by getKEGGModelForOrganism (using HMMs)
- H2O + 17-O-Acetylajmaline => Acetate + Ajmaline in the unknownCompartment1. 17-O-acetylajmaline O-acetylhydrolase, encoded by TGME49_209870 or TGME49_289980. Included by getKEGGModelForOrganism (using HMMs)
- NAD+ + Chanoclavine-I <=> NADH + H+ + Chanoclavine-I aldehyde in the unknownCompartment1. chanoclavine-I:NAD+ oxidoreductase, encoded by TGME49_294820 or TGME49_253960 or TGME49_217740 or TGME49_271888 or HAD2SCP2 or TGME49_269400 or TGME49_226300. Included by getKEGGModelForOrganism (using HMMs)

Genes: TGME49_211090, TGME49_244412, TGME49_289580, TGME49_255890, TGME49_209870, TGME49_289980, TGME49_294820, TGME49_253960, TGME49_217740, TGME49_271888, HAD2SCP2, TGME49_269400, TGME49_226300

Subsystem: Indole alkaloid biosynthesis